Alanine and Aspartate Metabolism in an organism or community that the file does not name
Subsystem of SRR9206169.asm1 (Gibbons-Lab/2021_microbiome_course_data), a genome-scale metabolic model of an organism or community that the file does not name. It holds 9 reactions and 10 genes.
The model file names no subsystems; reactions are grouped by the subsystem or pathway that their identifiers have in BiGG, VMH, KEGG or MetaCyc, so a group may be only a fragment of its pathway.

1. Alanine racemase (ALAR), EC 5.1.1.1
   L-Alanine <-> D-Alanine  (cytosol)
   Genes: k141_1_40 or k141_41_168
   Rhea 20249, 20250; KEGG R00401; MetaNetX MNXR95693

2. L-alanine transaminase (ALATA_L), EC 2.6.1.2
   2-Oxoglutarate + L-Alanine <-> L-Glutamate + Pyruvate  (cytosol)
   Genes: k141_15_69
   Rhea 19453, 19454; KEGG R00258; MetaNetX MNXR95698

3. Aspartate transaminase (ASPTA), EC 2.6.1.1
   2-Oxoglutarate + L-Aspartate <-> L-Glutamate + Oxaloacetate  (cytosol)
   Genes: k141_15_69 or k141_34_24 or k141_34_40
   Rhea 21824, 21825; KEGG R00355; MetaNetX MNXR96079

4. L-asparaginase (ASNNpp), EC 3.5.1.1, 3.5.1.38, 3.5.5.4
   L-Asparagine + H2O -> L-Aspartate + Ammonium  (periplasm)
   Genes: k141_27_94
   Rhea 21016, 21017; KEGG R00485; MetaNetX MNXR96056

5. L-asparaginase (ASNN), EC 3.5.1.1, 3.5.1.38, 3.5.5.4
   L-Asparagine + H2O -> L-Aspartate + Ammonium  (cytosol)
   Genes: k141_27_94 or k141_38_8
   Rhea 21016, 21017; KEGG R00485; MetaNetX MNXR96056

6. Asparagine synthase (glutamine-hydrolysing) (ASNS1), EC 6.3.5.4
   L-Aspartate + ATP + L-Glutamine + H2O -> AMP + L-Asparagine + L-Glutamate + H+ + Diphosphate  (cytosol)
   Genes: k141_38_8 or k141_72_27
   Rhea 12228, 12229; KEGG R00578; MetaNetX MNXR96059

7. Asparagine synthetase (ASNS2), EC 6.3.1.1, 6.3.5.4
   L-Aspartate + ATP + Ammonium -> AMP + L-Asparagine + H+ + Diphosphate  (cytosol)
   Genes: k141_72_27
   Rhea 11372, 11373; KEGG R00483; MetaNetX MNXR96060

8. L-aspartate oxidase (ASPO1), EC 1.4.3.16, 1.4.3.2
   L-Aspartate + H2O + O2 -> Hydrogen peroxide + Ammonium + Oxaloacetate  (cytosol)
   Genes: k141_3_53
   Rhea 19025, 19026; KEGG R00357; MetaNetX MNXR96088

9. L-aspartase (ASPT), EC 4.3.1.1
   L-Aspartate -> Fumarate + Ammonium  (cytosol)
   Genes: k141_41_176
   Rhea 16601, 16602; KEGG R00490; MetaNetX MNXR96099

Genes: k141_1_40, k141_41_168, k141_15_69, k141_27_94, k141_38_8, k141_72_27, k141_3_53, k141_41_176, k141_34_24, k141_34_40